One subsystem of AGORA2 Escherichia coli P0299438 5, a genome-scale metabolic model of Escherichia coli P0299438 5, version 2.01: 13 reactions and 12 genes.

reaction | equation | compartment | EC | gene rule | PMID
adenylsuccinate lyase | N6-(1,2-Dicarboxyethyl)-AMP ⇌ AMP + Fumarate | cytosol | 4.3.2.2 | ECP02994385_RS06630 | -
adenylosuccinate lyase | (S)-2-[5-Amino-1-(5-phospho-D-ribosyl)imidazole-4-carboxamido]succinate ⇌ 5-Amino-1-(5-Phospho-D-ribosyl)imidazole-4-carboxamide + Fumarate | cytosol | 4.3.2.2 | ECP02994385_RS06630 | -
Phosphoribosylaminoimidazolecarboxamide Formyltransferase | 10-Formyltetrahydrofolate + 5-Amino-1-(5-Phospho-D-ribosyl)imidazole-4-carboxamide ⇌ 5-Formamido-1-(5-phospho-D-ribosyl)imidazole-4-carboxamide + 5,6,7,8-Tetrahydrofolate | cytosol | 2.1.2.3 | 1116040.3.4450_12.peg | -
IMP Cyclohydrolase | Water + IMP ⇌ 5-Formamido-1-(5-phospho-D-ribosyl)imidazole-4-carboxamide | cytosol | 2.1.2.3, 3.5.4.10 | 1116040.3.4450_12.peg | -
Glutamine Phosphoribosyldiphosphate Amidotransferase | L-glutamine + Water + 5-Phospho-alpha-D-ribose 1-diphosphate → L-glutamate + Diphosphate + 5-Phospho-beta-D-ribosylamine | cytosol | 2.4.2.14 | 1116040.3.2498.peg | -
phosphoribosylglycinamide synthetase | ATP + Glycine + 5-Phospho-beta-D-ribosylamine → ADP + N1-(5-Phospho-D-ribosyl)glycinamide + proton + hydrogenphosphate | cytosol | 6.3.4.13 | 1116040.3.4449.peg | -
phosphoribosylglycinamide formyltransferase, irreversible | 10-Formyltetrahydrofolate + N1-(5-Phospho-D-ribosyl)glycinamide → N2-Formyl-N1-(5-phospho-D-ribosyl)glycinamide + proton + 5,6,7,8-Tetrahydrofolate | cytosol | 2.1.2.2 | 1116040.3.1965_4.peg or 1116040.3.2707_3.peg | -
Phosphoribosylformylglycinamidine Synthase | ATP + N2-Formyl-N1-(5-phospho-D-ribosyl)glycinamide + L-glutamine + Water → ADP + 2-(Formamido)-N1-(5-phospho-D-ribosyl)acetamidine + L-glutamate + proton + hydrogenphosphate | cytosol | 6.3.5.3 | 1116040.3.2767_5_6.peg or 1116040.3.2767_5_6.peg | -
phosphoribosylaminoimidazole synthase | ATP + 2-(Formamido)-N1-(5-phospho-D-ribosyl)acetamidine → ADP + 5-amino-1-(5-phospho-D-ribosyl)imidazole + 2 proton + hydrogenphosphate | cytosol | 6.3.3.1 | 1116040.3.2706_8.peg | -
Phosphoribosylaminoimidazole carboxylase | 5-amino-1-(5-phospho-D-ribosyl)imidazole + ATP + Bicarbonate → 5-amino-1-(5-phospho-D-ribosyl)imidazole-4-carboxylate + ADP + proton + hydrogenphosphate | cytosol | 4.1.1.21 | 1116040.3.543_9.peg | -
phosphoribosylaminoimidazolesuccinocarboxamide synthase | 5-amino-1-(5-phospho-D-ribosyl)imidazole-4-carboxylate + L-aspartate + ATP → (S)-2-[5-Amino-1-(5-phospho-D-ribosyl)imidazole-4-carboxamido]succinate + ADP + proton + hydrogenphosphate | cytosol | 6.3.2.6 | 1116040.3.2678_10.peg | -
GAR transformylase-T | ATP + Formate + N1-(5-Phospho-D-ribosyl)glycinamide → ADP + N2-Formyl-N1-(5-phospho-D-ribosyl)glycinamide + proton + hydrogenphosphate | cytosol | 2.1.2.- | ECP02994385_RS10135 | -
Insosine Kinase | ATP + Inosine → ADP + proton + IMP | cytosol | 2.7.1.73 | ECP02994385_RS02575 | -

Subsystem: Purine synthesis